iCTH665 (maranasgroup/iCTH669): Pyrimidine metabolism
Organism: an organism or community that the file does not name
20 reactions and 10 genes.
The model file names no subsystems; reactions are grouped by the subsystem or pathway that their identifiers have in BiGG, VMH, KEGG or MetaCyc, so a group may be only a fragment of its pathway.

reaction | equation | compartment | EC | gene rule | PMID
ITCY: ITP:cytidine 5'-phosphotransferase | Cytidine_c + ITP_c -> CMP_c + H plus c + IDP_c | cytosol | 2.7.1.48 | GenBank_TGS_domain__containing_protein_Clo1313_1891 | -
DCTPD2: DCTP deaminase | CTP_c + H2O_c + H plus c -> NH3_c + UTP_c | cytosol | 3.5.4.13 | GenBank_deoxycytidine_triphosphate_deaminase_Clo1313_2239 | -
UTCY: UTP:cytidine 5'-phosphotransferase | Cytidine_c + UTP_c -> CMP_c + H plus c + UDP_c | cytosol | 2.7.1.48 | GenBank_TGS_domain__containing_protein_Clo1313_1891 | -
DCMPDA: DCMP deaminase | dCMP_c + H2O_c + H plus c -> dUMP_c + NH3_c | cytosol | 3.5.4.12 | GenBank_CMP/dCMP_deaminase_zinc__binding_protein_Clo1313_0186 | -
DHR: Dihydroorotase | S Dihydroorotate c + H2O_c <-> N Carbamoyl L aspartate c + H plus c | cytosol | 3.5.2.3 | GenBank_dihydroorotase,_multifunctional_complex_type_Clo1313_1265 | -
UTUP: UTP:uridine 5'-phosphotransferase | Uridine_c + UTP_c -> H plus c + UDP_c + UMP_c | cytosol | 2.7.1.48 | GenBank_TGS_domain__containing_protein_Clo1313_1891 | -
R00662: UTP diphosphohydrolase (diphosphate-forming) | UTP_c + H2O_c -> UMP_c + H plus c + PPi_c | cytosol | 3.6.1.9, 3.6.1.- | GenBank_MazG_family_protein_Clo1313_0245 or GenBank_NUDIX_hydrolase_Clo1313_1549 or GenBank_ribosome_small_subunit__dependent_GTPase_A_Clo1313_1662 or GenBank_maf_protein_Clo1313_2144 or GenBank_ribosome_small_subunit__dependent_GTPase_A_Clo1313_2278 | -
URIK3: Uridine kinase (ITP:Uridine) | ITP_c + Uridine_c -> H plus c + IDP_c + UMP_c | cytosol | 2.7.1.48 | GenBank_TGS_domain__containing_protein_Clo1313_1891 | -
DATCY: DATP:cytidine 5'-phosphotransferase | Cytidine_c + dATP_c -> CMP_c + dADP_c + H plus c | cytosol | 2.7.1.48 | GenBank_TGS_domain__containing_protein_Clo1313_1891 | -
DATUP: DATP:uridine 5'-phosphotransferase | dATP_c + Uridine_c -> dADP_c + H plus c + UMP_c | cytosol | 2.7.1.48 | GenBank_TGS_domain__containing_protein_Clo1313_1891 | -
DGTUP: DGTP:uridine 5'-phosphotransferase | dGTP_c + Uridine_c -> dGDP_c + H plus c + UMP_c | cytosol | 2.7.1.48 | GenBank_TGS_domain__containing_protein_Clo1313_1891 | -
DGTCY: DGTP:cytidine 5'-phosphotransferase | Cytidine_c + dGTP_c -> CMP_c + dGDP_c + H plus c | cytosol | 2.7.1.48 | GenBank_TGS_domain__containing_protein_Clo1313_1891 | -
DTTGY: DTTP:cytidine 5'-phosphotransferase | Cytidine_c + TTP_c -> CMP_c + dTDP_c + H plus c | cytosol | 2.7.1.48 | GenBank_TGS_domain__containing_protein_Clo1313_1891 | -
DTTUP: DTTP:uridine 5'-phosphotransferase | TTP_c + Uridine_c -> dTDP_c + H plus c + UMP_c | cytosol | 2.7.1.48 | GenBank_TGS_domain__containing_protein_Clo1313_1891 | -
PYNP1: Pyrimidine-nucleoside phosphorylase (cytosine) | Cytidine_c + Phosphate_c <-> Cytosine_c + Ribose 1 phosphate c | cytosol | 2.4.2.2 | GenBank_pyrimidine__nucleoside_phosphorylase_Clo1313_1545 | -
DCTUP: DCTP:uridine 5'-phosphotransferase | dCTP_c + Uridine_c -> dCDP_c + H plus c + UMP_c | cytosol | 2.7.1.48 | GenBank_TGS_domain__containing_protein_Clo1313_1891 | -
DUTUP: DUTP:uridine 5'-phosphotransferase | dUTP_c + Uridine_c -> dUDP_c + H plus c + UMP_c | cytosol | 2.7.1.48 | GenBank_TGS_domain__containing_protein_Clo1313_1891 | -
DCTCP: DCTP:cytidine 5'-phosphotransferase | Cytidine_c + dCTP_c -> CMP_c + dCDP_c + H plus c | cytosol | 2.7.1.48 | GenBank_TGS_domain__containing_protein_Clo1313_1891 | -
DUTCP: DUTP:cytidine 5'-phosphotransferase | Cytidine_c + dUTP_c -> CMP_c + dUDP_c + H plus c | cytosol | 2.7.1.48 | GenBank_TGS_domain__containing_protein_Clo1313_1891 | -
R00515: CTP diphosphohydrolase (diphosphate-forming) | CTP_c + H2O_c -> CMP_c + H plus c + PPi_c | cytosol | 3.6.1.8, 3.6.1.9, 3.6.1.65, 3.6.1.- | GenBank_MazG_family_protein_Clo1313_0245 or GenBank_NUDIX_hydrolase_Clo1313_1549 or GenBank_ribosome_small_subunit__dependent_GTPase_A_Clo1313_1662 or GenBank_maf_protein_Clo1313_2144 or GenBank_ribosome_small_subunit__dependent_GTPase_A_Clo1313_2278 | -

Genes: GenBank_TGS_domain__containing_protein_Clo1313_1891, GenBank_deoxycytidine_triphosphate_deaminase_Clo1313_2239, GenBank_CMP/dCMP_deaminase_zinc__binding_protein_Clo1313_0186, GenBank_dihydroorotase,_multifunctional_complex_type_Clo1313_1265, GenBank_pyrimidine__nucleoside_phosphorylase_Clo1313_1545, GenBank_MazG_family_protein_Clo1313_0245, GenBank_NUDIX_hydrolase_Clo1313_1549, GenBank_ribosome_small_subunit__dependent_GTPase_A_Clo1313_1662, GenBank_maf_protein_Clo1313_2144, GenBank_ribosome_small_subunit__dependent_GTPase_A_Clo1313_2278